AGORA2 Streptococcus agalactiae CCUG 24810: Propanoate metabolism
Organism: Streptococcus agalactiae CCUG 24810
9 reactions and 17 genes.

- 2-Hydroxybutyrate + Nicotinamide adenine dinucleotide <=> 2-Oxobutanoate + proton + Nicotinamide adenine dinucleotide - reduced in the cytosol. 2-Hydroxybutyrate:NAD+ Oxidoreductase (EC 1.1.1.27), encoded by QOR44_RS04470 or WP_000197060.1 or SAG0052_RS117725 or SAG0052_RS113865. Rhea 36374; KEGG R01000; MetaNetX MNXR94796.
- 2-Oxobutanoate + Coenzyme A => Formate + Propanoyl-CoA in the cytosol. 2-Oxobutanoate formate lyase (EC 2.3.1.54), encoded by SAG0052_RS119065 or SAG0052_RS111760. MetaNetX MNXR3938.
- hydrogenphosphate + Propanoyl-CoA => Coenzyme A + Propanoyl phosphate in the cytosol. Phosphate acetyltransferase (EC 2.3.1.8), encoded by SAG0052_RS121625 or WP_032457461.1. MetaNetX MNXR4501.
- ADP + Propanoyl phosphate <=> ATP + Propionate in the cytosol. Propionate kinase (EC 2.7.2.1), encoded by SAG0052_RS121045 or WP_000047534.1. MetaNetX MNXR4375.
- (S)-methylmalonyl-CoA(5-) + Pyruvate <=> Oxaloacetate + Propanoyl-CoA in the cytosol. S 2 Methyl 3 oxopropanoyl CoA pyruvate carboxyltransferase, encoded by SAG0052_RS119485 or WP_001016473.1. MetaNetX MNXR84576.
- Malonyl-CoA + Pyruvate <=> Acetyl-CoA + Oxaloacetate in the cytosol. Malonyl CoA pyruvate carboxytransferase, encoded by WP_001016473.1 or SAG0052_RS119485. MetaNetX MNXR14578.
- Acetoacetate + ATP + Coenzyme A => Acetoacetyl-CoA + AMP + Diphosphate in the cytosol. Acetoacetyl Coenzyme A:Acetate Coa-Transferase (EC 6.2.1.16), encoded by unknown gene and (SAG0052_RS115205 or QOR44_RS02590). Rhea 16120; KEGG R01357; MetaNetX MNXR95136.
- ATP + proton + Isobutyrate, 2-Methylpropanoate <=> 2-Methylpropanoyl phosphate + ADP in the cytosol. ATP:branched-chain-fatty-acid 1-phosphotransferase, encoded by QOR44_RS01920.
- Coenzyme A + 3-oxopropanoate + Nicotinamide adenine dinucleotide phosphate <=> proton + Malonyl-CoA + Nicotinamide adenine dinucleotide phosphate - reduced in the cytosol. 3-Oxopropanoate:NADP+ oxidoreductase (decarboxylating, CoA-acetylating), encoded by WP_000542446.1 or SAG0052_RS119520. MetaNetX MNXR8994.